Nostoc-punctiforme (paromita98/RECONSTRUCTION-OF-GENOME-SCALE-METABOLIC-MODEL): putrescine degradation III
Organism: Nostoc punctiforme
41 reactions and 8 genes.

- H2O + NADP + 2,5-Dioxopentanoate <-> 2 H+ + 2-Oxoglutarate + NADPH in the cytosol. 2,5-dioxopentanoate:NADP+ 5-oxidoreductase (EC 1.2.1.26), encoded by NC_010628_1_1438451_1439875 or NC_010628_1_5750450_5749086 or NC_010628_1_6551287_6552795 or NC_010628_1_981508_982773.
- H2O + NAD + Acetaldehyde -> 2 H+ + NADH + Acetate in the cytosol. Acetaldehyde:NAD+ oxidoreductase (EC 1.2.1.3, 1.1.1.70), encoded by NC_010628_1_1438406_1439881 or NC_010628_1_6551287_6552795 or NC_010628_1_981508_982773.
- 2 H+ + NADH + beta-Alanine <-> H2O + NAD + 3-Aminopropanal in the cytosol. 3-aminopropanal:NAD+ oxidoreductase (EC 1.2.1.3, 1.1.1.70), encoded by NC_010628_1_1438406_1439881 or NC_010628_1_6551287_6552795 or NC_010628_1_981508_982773.
- H2O + NAD + D-Glyceraldehyde -> 2 H+ + NADH + Glycerate in the cytosol. D-Glyceraldehyde:NAD+ oxidoreductase (EC 1.2.1.3, 1.1.1.70), encoded by NC_010628_1_1438439_1439884 or NC_010628_1_6551287_6552795 or NC_010628_1_981508_982773.
- H2O + NADP + 4-Aminobutanal -> 2 H+ + NADPH + GABA in the cytosol. 4-Aminobutyraldehyde:NAD+ oxidoreductase (EC 1.2.1.3, 1.1.1.70), encoded by NC_010628_1_1438439_1439884 or NC_010628_1_6551287_6552795 or NC_010628_1_981508_982773.
- H2O + O2 + Tryptamine -> H2O2 + NH3 + Indoleacetaldehyde in the cytosol. Tryptamine:oxygen oxidoreductase(deaminating)(flavin-containing) (EC 1.4.3.22), encoded by NC_010628_1_6115569_6113656.
- H2O + NAD + Indoleacetaldehyde <-> 2 H+ + NADH + Indoleacetate in the cytosol. Indole-3-acetaldehyde:NAD+ oxidoreductase (EC 1.2.1.3, 1.1.1.70), encoded by NC_010628_1_1438439_1439884 or NC_010628_1_6551287_6552795 or NC_010628_1_981508_982773.
- H2O + O2 + Tyramine -> H2O2 + NH3 + 4-Hydroxyphenylacetaldehyde in the cytosol. Tyramine:oxygen oxidoreductase(deaminating)(flavin-containing) (EC 1.4.3.21, 1.4.3.4, 1.4.3.9), encoded by NC_010628_1_6115569_6113656.
- H2O + O2 + Aminoacetone -> H2O2 + NH3 + 2-Oxopropanal in the cytosol. Aminoacetone:oxygen oxidoreductase(deaminating)(flavin-containing) (EC 1.4.3.21, 1.4.3.4, 1.4.3.9), encoded by NC_010628_1_6115569_6113656.
- H2O + O2 + Arterenol -> H2O2 + NH3 + 3,4-Dihydroxymandelaldehyde in the cytosol. 4-[(1R)-2-Amino-1-hydroxyethyl]-1,2-benzenediol:oxygen oxidoreductase(deaminating)(flavin-containing) (EC 1.4.3.21, 1.4.3.4, 1.4.3.9), encoded by NC_010628_1_6115569_6113656.
- H2O + NAD + 3,4-Dihydroxymandelaldehyde <-> 2 H+ + NADH + Dihydroxymandelic acid in the cytosol. 3,4-Dihydroxymandelaldehyde:NAD+ oxidoreductase (EC 1.2.1.3, 1.1.1.70), encoded by NC_010628_1_1438406_1439881 or NC_010628_1_6551287_6552795 or NC_010628_1_981508_982773.
- H2O + NAD + 4-Aminobutanal -> 2 H+ + NADH + GABA in the cytosol. 4-aminobutanal:NAD+ 1-oxidoreductase (EC 1.2.1.3, 1.1.1.70), encoded by NC_010628_1_1438439_1439884 or NC_010628_1_6551287_6552795 or NC_010628_1_981508_982773.
- H2O + O2 + Phenethylamine -> H2O2 + NH3 + alpha-Tolualdehyde in the cytosol. Phenethylamine:oxygen oxidoreductase (deaminating) (EC 1.4.3.21, 1.4.3.4, 1.4.3.9), encoded by NC_010628_1_6115569_6113656.
- H2O + O2 + Serotonin -> H2O2 + NH3 + 5-Hydroxyindoleacetaldehyde in the cytosol. 5-Hydroxytryptamine:oxygen oxidoreductase(deaminating)(flavin-containing) (EC 1.4.3.21, 1.4.3.4, 1.4.3.9), encoded by NC_010628_1_6115569_6113656.
- H2O + NAD + 5-Hydroxyindoleacetaldehyde <-> 2 H+ + NADH + 5-Hydroxyindoleacetate in the cytosol. 5-Hydroxyindoleacetaldehyde:NAD+ oxidoreductase (EC 1.2.1.3, 1.1.1.70), encoded by NC_010628_1_1438439_1439884 or NC_010628_1_6551287_6552795 or NC_010628_1_981508_982773.
- H2O + O2 + L-Adrenaline -> H2O2 + 3,4-Dihydroxymandelaldehyde + Methanamine in the cytosol. 4-[(1R)-1-Hydroxy-2-(methylamino)ethyl]-1,2-benzenediol:oxygen oxidoreductase(deaminating)(flavin-containing) (EC 1.4.3.21, 1.4.3.4, 1.4.3.9), encoded by NC_010628_1_6115569_6113656.
- H2O + NAD + 2-Propyn-1-al <-> 2 H+ + NADH + Propynoate in the cytosol. 2-Propyn-1-al:NAD+ oxidoreductase (EC 1.2.1.3, 1.1.1.70), encoded by NC_010628_1_1438439_1439884 or NC_010628_1_6551287_6552795 or NC_010628_1_981508_982773.
- 2 H2O + NAD + Glucurone -> 3 H+ + NADH + D-Glucarate in the cytosol. D-Glucuronolactone:NAD+ oxidoreductase (EC 1.2.1.3, 1.1.1.70), encoded by NC_010628_1_1438439_1439884 or NC_010628_1_6551287_6552795 or NC_010628_1_981508_982773.
- H2O + NAD + 4-Trimethylammoniobutanal <-> 2 H+ + NADH + gamma-butyrobetaine in the cytosol. 4-Trimethylammoniobutanal:NAD+ 1-oxidoreductase (EC 1.2.1.3, 1.1.1.70), encoded by NC_010628_1_1438448_1439881 or NC_010628_1_5750450_5749086 or NC_010628_1_6551287_6552795 or NC_010628_1_981508_982773.
- H2O + NAD + 3-Oxo-2-methylpropanoate <-> 2 H+ + NADH + Methylmalonate in the cytosol. (S)-Methylmalonate semialdehyde:NAD+ oxidoreductase (EC 1.2.1.3, 1.1.1.70), encoded by NC_010628_1_1438439_1439884 or NC_010628_1_6551287_6552795 or NC_010628_1_981508_982773.
- H2O + O2 + N-Acetylputrescine -> H2O2 + NH3 + N4-Acetylaminobutanal in the cytosol. N-Acetylputrescine:oxygen oxidoreductase(deaminating)(flavin-containing) (EC 1.4.3.21, 1.4.3.4, 1.4.3.9), encoded by NC_010628_1_6115569_6113656.
- H2O + NAD + N4-Acetylaminobutanal <-> 2 H+ + NADH + 4-Acetamidobutanoate in the cytosol. N4-Acetylaminobutanal:NAD+ oxidoreductase (EC 1.2.1.3, 1.1.1.70), encoded by NC_010628_1_1438439_1439884 or NC_010628_1_6551287_6552795 or NC_010628_1_981508_982773.
- H2O + NAD + Imidazole acetaldehyde <-> 2 H+ + NADH + 4-Imidazoleacetate in the cytosol. Imidazole acetaldehyde:NAD+ oxidoreductase (EC 1.2.1.3, 1.1.1.70), encoded by NC_010628_1_1438439_1439884 or NC_010628_1_6551287_6552795 or NC_010628_1_981508_982773.
- H2O + O2 + Dopamine -> H2O2 + NH3 + Protocatechuatealdehyde in the cytosol. 4-(2-Aminoethyl)-1,2-benzenediol:oxygen oxidoreductase(deaminating)(flavin-containing) (EC 1.4.3.21, 1.4.3.4, 1.4.3.9), encoded by NC_010628_1_6115569_6113656.
- H2O + NAD + Protocatechuatealdehyde <-> 2 H+ + NADH + Homoprotocatechuate in the cytosol. 3,4-Dihydroxyphenylacetaldehyde:NAD+ oxidoreductase (EC 1.2.1.3, 1.1.1.70), encoded by NC_010628_1_1438448_1439881 or NC_010628_1_6551287_6552795 or NC_010628_1_981508_982773.
- H2O + NAD + 3alpha,7alpha-Dihydroxy-5beta-cholestan-26-al <-> 2 H+ + NADH + 3alpha,7alpha-Dihydroxy-5beta-cholestanate in the cytosol. 3alpha,7alpha-Dihydroxy-5beta-cholestan-26-al:NAD+ oxidoreductase (EC 1.2.1.3, 1.1.1.70), encoded by NC_010628_1_1438439_1439884 or NC_010628_1_6551287_6552795 or NC_010628_1_981508_982773.
- H2O + O2 + 3-Methylhistamine -> H2O2 + NH3 + Methylimidazoleacetaldehyde in the cytosol. N-Methylhistamine:oxygen oxidoreductase (deaminating) (copper-containing) (EC 1.4.3.21, 1.4.3.4, 1.4.3.9), encoded by NC_010628_1_6115569_6113656.
- H2O + O2 + 3-Methoxytyramine -> H2O2 + NH3 + 3-Methoxy-4-hydroxyphenylacetaldehyde in the cytosol. 3-Methoxytyramine:oxygen oxidoreductase (deaminating) (copper-containing) (EC 1.4.3.21, 1.4.3.4, 1.4.3.9), encoded by NC_010628_1_6115569_6113656.
- H2O + O2 + L-Normetanephrine -> H2O2 + NH3 + 3-Methoxy-4-hydroxyphenylglycolaldehyde in the cytosol. L-Normetanephrine:oxygen oxidoreductase (deaminating) (copper-containing) (EC 1.4.3.21, 1.4.3.4, 1.4.3.9), encoded by NC_010628_1_6115569_6113656.
- H2O + NAD + 3-Methoxy-4-hydroxyphenylglycolaldehyde <-> 2 H+ + NADH + Vanillylmandelic acid in the cytosol. 3-Methoxy-4-hydroxyphenylglycolaldehyde:NAD+ oxidoreductase (EC 1.2.1.3, 1.1.1.70), encoded by NC_010628_1_1438406_1439881 or NC_010628_1_6551287_6552795 or NC_010628_1_981508_982773.
- H2O + O2 + L-Metanephrine -> H2O2 + Methanamine + 3-Methoxy-4-hydroxyphenylglycolaldehyde in the cytosol. L-Metanephrine:oxygen oxidoreductase (deaminating) (flavin-containing) (EC 1.4.3.21, 1.4.3.4, 1.4.3.9), encoded by NC_010628_1_6115569_6113656.
- O2 + 3-Hydroxykynurenamine -> H2O2 + NH3 + Quinoline-4,8-diol in the cytosol. 3-Hydroxykynurenamine:oxygen oxidoreductase(deaminating)(flavin-containing) (EC 1.4.3.21, 1.4.3.4, 1.4.3.9), encoded by NC_010628_1_6115569_6113656.
- O2 + 5-Hydroxykynurenamine -> H2O2 + NH3 + Quinoline-4,6-diol in the cytosol. 5-Hydroxykynurenamine:oxygen oxidoreductase(deaminating)(flavin-containing) (EC 1.4.3.21, 1.4.3.4, 1.4.3.9), encoded by NC_010628_1_6115569_6113656.
- H2O + NAD + 2-Chloroethanal <-> 2 H+ + NADH + Chloroacetic acid in the cytosol. Chloroacetaldehyde:NAD+ oxidoreductase (EC 1.2.1.3, 1.1.1.70), encoded by NC_010628_1_1438439_1439884 or NC_010628_1_6551287_6552795 or NC_010628_1_981508_982773.
- H2O + NAD + Perillaldehyde <-> 2 H+ + NADH + Perillic acid in the cytosol. Aldehyde:NAD+ oxidoreductase (EC 1.2.1.3, 1.1.1.70), encoded by NC_010628_1_1438439_1439884 or NC_010628_1_6551287_6552795 or NC_010628_1_981508_982773.
- H2O + NAD + octanal <-> 2 H+ + NADH + octanoate in the cytosol. 1-octanal dehydrogenase (NAD+) (EC 1.2.1.3, 1.1.1.70), encoded by NC_010628_1_1438439_1439884 or NC_010628_1_6551287_6552795 or NC_010628_1_981508_982773.
- H2O + NAD + 1-Octanal <-> 2 H+ + NADH + octanoate in the cytosol. fatty aldehyde dehydrogenase (EC 1.2.1.3, 1.1.1.70), encoded by NC_010628_1_1438439_1439884 or NC_010628_1_6551287_6552795 or NC_010628_1_981508_982773.
- H2O + O2 + Didemethylcitalopram -> H2O2 + NH3 + Citalopram aldehyde in the cytosol. didemethylcitalopram:oxygen oxidoreductase(deaminating)(flavin-containing) (EC 1.4.3.21, 1.4.3.4, 1.4.3.9), encoded by NC_010628_1_6115569_6113656.
- H2O + O2 + Citalopram -> H2O2 + Citalopram aldehyde + (CH3)2NH in the cytosol. Citalopram:oxygen oxidoreductase(deaminating)(flavin-containing) (EC 1.4.3.21, 1.4.3.4, 1.4.3.9), encoded by NC_010628_1_6115569_6113656.
- H2O + O2 + Demethylcitalopram -> H2O2 + Methanamine + Citalopram aldehyde in the cytosol. Demethylcitalopram:oxygen oxidoreductase(deaminating)(flavin-containing) (EC 1.4.3.21, 1.4.3.4, 1.4.3.9), encoded by NC_010628_1_6115569_6113656.
- H2O + NAD + 3-Butyn-1-al <-> 2 H+ + NADH + 3-Butynoate in the cytosol. 3-Butyn-1-al:NAD+ oxidoreductase (EC 1.2.1.3, 1.1.1.70), encoded by NC_010628_1_1438439_1439884 or NC_010628_1_6551287_6552795 or NC_010628_1_981508_982773.